peptidoglycan recycling I in an organism or community that the file does not name
Subsystem of filtered-Reactions.tbl (DriesClose/Validation-PaRMMoSaHN), a genome-scale metabolic model of an organism or community that the file does not name. It holds 6 reactions and 6 genes.

1. Phosphoenolpyruvate:UDP-N-acetyl-D-glucosamine 1-carboxyvinyl-transferase, EC 2.5.1.7
   Phosphoenolpyruvate + UDP-N-acetylglucosamine -> Phosphate + UDP-N-acetylglucosamine enolpyruvate  (cytosol)
   Genes: KMAKEL_07950 or KMAKEL_12935

2. UDP-N-acetylmuramate:NADP+ oxidoreductase, EC 1.3.1.98, 1.1.1.158
   H+ + NADH + UDP-N-acetylglucosamine enolpyruvate -> NAD + UDP-MurNAc  (cytosol)
   Genes: KMAKEL_14550

3. UDP-N-acetylmuramate:NADP+ oxidoreductase, EC 1.3.1.98, 1.1.1.158
   H+ + NADPH + UDP-N-acetylglucosamine enolpyruvate -> NADP + UDP-MurNAc  (cytosol)
   Genes: KMAKEL_14550

4. N-Acetyl-D-glucosamine-6-phosphate amidohydrolase, EC 3.5.1.25, 3.5.1.80
   H2O + N-Acetyl-D-glucosamine 6-phosphate -> Acetate + D-Glucosamine phosphate  (cytosol)
   Genes: KMAKEL_06945 or KMAKEL_08510

5. N-Acetyl-D-galactosamine 6-phosphate amidohydrolase, EC 3.5.1.25, 3.5.1.80
   H2O + N-Acetyl-D-galactosamine 6-phosphate <-> Acetate + D-Galactosamine 6-phosphate  (cytosol)
   Genes: KMAKEL_06945 or KMAKEL_08510

6. D-Glucosamine 1-phosphate 1,6-phosphomutase, EC 5.4.2.10
   D-Glucosamine1-phosphate <-> D-Glucosamine phosphate  (cytosol)
   Genes: KMAKEL_12635